superpathway of chorismate metabolism in Limosilactobacillus oris
Subsystem of Lactobacillus oris strain J-1 (Tjmoutinho/Lactobacillus), a genome-scale metabolic model of Limosilactobacillus oris. It holds 3 reactions and 2 genes.
The model file names no subsystems; reactions are grouped by the subsystem or pathway that their identifiers have in BiGG, VMH, KEGG or MetaCyc, so a group may be only a fragment of its pathway.

1. GTP 7,8-8,9-dihydrolase (rxn00299_c), EC 3.5.4.16
   H2O + GTP → Formate + H+ + 7,8-Dihydroneopterin 3'-triphosphate  (cytosol)
   Genes: 1632_._6_._peg_._2502 or 1632_._6_._peg_._3210

2. 1,4-dihydroxy-2-naphthoate octaprenyltransferase (rxn08333_c), EC 2.5.1.74
   1-4-Dihydroxy-2-naphthoate + Farnesylfarnesylgeraniol → CO2 + PPi + 2-Demethylmenaquinol 8  (cytosol)

3. S-adenosylmethione:2-demthylmenaquinole methyltransferase (menaquinone 8) (rxn08130_c), EC 2.1.1.163
   S-Adenosyl-L-methionine + 2-Demethylmenaquinol 8 → S-Adenosyl-homocysteine + H+ + Menaquinol 8  (cytosol)